One subsystem of ArabidopsisCoreModel (emilpaulitz/PCM), a genome-scale metabolic model of an organism or community that the file does not name: 13 reactions and 48 genes.
The model file names no subsystems; reactions are grouped by the subsystem or pathway that their identifiers have in BiGG, VMH, KEGG or MetaCyc, so a group may be only a fragment of its pathway.

1. ATP synthetase (thylakoid), EC 3.6.3.14
   3 ADP [chloroplast] + 3 Orthophosphate [chloroplast] + 14 H+ [thylakoidLumen] -> 3 H2O [chloroplast] + 11 H+ [chloroplast] + 3 ATP [chloroplast]
   Genes: sll1321 and sll1327 and sll1323 and sll1322 and ssl2615 and sll1324 and sll1325 and sll1326 and slr1329 and slr1330

2. cytochrome c oxidase, synechocystis (2 protons periplasm), EC 1.9.3.1
   4 H+ [chloroplast] + 0.5 O2 [chloroplast] + 2 Reduced plastocy [periplasm] -> H2O [chloroplast] + 2 h_p__91__z__93__ [periplasm] + 2 Oxidized plastocy [periplasm]

3. ATP synthase (four protons for one ATP) (periplasm), EC 3.6.3.14
   3 ADP [chloroplast] + 3 Orthophosphate [chloroplast] + 14 h_p__91__z__93__ [periplasm] -> 3 H2O [chloroplast] + 11 H+ [chloroplast] + 3 ATP [chloroplast]
   Genes: sll1321 and sll1327 and sll1323 and sll1322 and ssl2615 and sll1324 and sll1325 and sll1326 and slr1329 and slr1330

4. cytochrome c oxidase, synechocystis (2 protons), EC 1.9.3.1
   4 H+ [chloroplast] + 0.5 O2 [chloroplast] + 2 Ferrocytochrom [periplasm] -> H2O [chloroplast] + 2 h_p__91__z__93__ [periplasm] + 2 Ferricytochrom [periplasm]

5. NADH dehydrogenase (ubiquinone-8 ), EC 1.6.5.3
   H+ + NADH + Ubiquinone-8 -> NAD+ + Ubiquinol-8  (chloroplast)
   Genes: slr0851 or slr1743 or sll1484 or sll0223

6. NAD transhydrogenase, EC 1.6.1.2
   NAD+ + NADPH -> NADH + NADP+  (chloroplast)
   Genes: slr1239 and slr1434

7. NAD(P)H dehydrogenase (plastoquinone-9 & 4 protons) (thylakoid), EC 1.6.5.3
   5 H+ [chloroplast] + NADPH [chloroplast] + Plastoquinone-9 [thylakoidMembrane] -> NADP+ [chloroplast] + Plastoquinol-9 [thylakoidMembrane] + 4 H+ [thylakoidLumen]
   Genes: sll0831 and sll1220 and sll1221 and sll1223 and slr1281 and sll1732 and sll0520 and sll0027 and ssr1386 and slr0844 and sll0223 and sll1733 and sll0522 and sll0519 and slr1291 and slr0331 and sll0521 and sll0026 and slr1279 and slr0261 and slr1280 and slr1623 and sll1262 and slr2007 and slr2009 and ssl0352

8. NADH dehydrogenase 2 (plastoquinone-9) (thylakoid), EC 1.6.99.3
   H+ [chloroplast] + NADH [chloroplast] + Plastoquinone-9 [thylakoidMembrane] -> NAD+ [chloroplast] + Plastoquinol-9 [thylakoidMembrane]
   Genes: sll1484 or slr0851 or slr1743

9. succinate dehydrogenase (irreversible), EC 1.3.99.1
   Succinate + Ubiquinone-8 -> Fumarate + Ubiquinol-8  (chloroplast)
   Genes: slr1233 and sll0823 and sll1625

10. succinate dehydrogenase (thylakoid), EC 1.3.99.1
   Plastoquinone-9 [thylakoidMembrane] + Succinate [chloroplast] -> Fumarate [chloroplast] + Plastoquinol-9 [thylakoidMembrane]
   Genes: sll0823 and sll1625 and slr1233

11. thioredoxin reductase (NADPH), EC 1.8.1.9
   H+ + NADPH + Thioredoxin disulfide -> NADP+ + Thioredoxin  (chloroplast)
   Genes: slr0600

12. cytochrome oxidase bd (2 protons) (periplasm), EC 1.10.3.-
   4 H+ [chloroplast] + O2 [chloroplast] + 2 Plastoquinol-9 [cytosolicMembrane] -> 2 H2O [chloroplast] + 4 h_p__91__z__93__ [periplasm] + 2 Plastoquinone-9 [cytosolicMembrane]
   Genes: slr1379 and slr1380

13. NAD(P)H dehydrogenase (plastoquinone-9 & 4 protons) (periplasm), EC 1.6.5.3
   5 H+ [chloroplast] + NADPH [chloroplast] + Plastoquinone-9 [cytosolicMembrane] -> NADP+ [chloroplast] + 4 h_p__91__z__93__ [periplasm] + Plastoquinol-9 [cytosolicMembrane]
   Genes: sll8031 and sll1220 and sll1221 and sll1223 and slr1281 and sll0520 and ssr1386 and slr0844 and sll0223 and sll0522 and sll0519 and slr1291 and slr0331 and sll0521 and slr1279 and slr0261 and slr1280 and slr1623 and sll1262 and slr2007 and slr2009 and ssl0352

Subsystem: Oxidative Phosphorylation